Pathway: Biosynthesis of cofactors - Corynebacterium glutamicum ATCC 13032 (Bielefeld)
KEGG pathway cgb01240
Organism: Corynebacterium glutamicum ATCC 13032 (Bielefeld) (Prokaryotes > Bacteria > Actinomycetota > Corynebacterium)
The steps and any description are KEGG's general ones. This genome's genes are matched to them by orthology.
Class: Pathway map

[Heme biosynthesis, bacteria, glutamyl-tRNA => coproporphyrin III => heme (module M00926, complete in this genome)]
1) L-Glutamyl-tRNA(Glu) => (S)-4-Amino-5-oxopentanoate. L-Glutamyl-tRNA(Glu) + NADPH + H+ <=> (S)-4-Amino-5-oxopentanoate + tRNA(Glu) + NADP+ (R04109, EC 1.2.1.70). Catalysed by glutamyl-tRNA reductase: hemA (cg0497).
2) (S)-4-Amino-5-oxopentanoate => 5-Aminolevulinate. 5-Aminolevulinate <=> (S)-4-Amino-5-oxopentanoate (R02272, EC 5.4.3.8). Catalysed by glutamate-1-semialdehyde 2,1-aminomutase: hemL (cg0518).
3) 5-Aminolevulinate => Porphobilinogen. 2 5-Aminolevulinate <=> Porphobilinogen + 2 H2O (R00036, EC 4.2.1.24). Catalysed by porphobilinogen synthase: hemB (cg0512).
4) Porphobilinogen => Hydroxymethylbilane. 4 Porphobilinogen + H2O <=> Hydroxymethylbilane + 4 Ammonia (R00084, EC 2.5.1.61). Catalysed by hydroxymethylbilane synthase: hemC (cg0498).
5) Hydroxymethylbilane => Uroporphyrinogen III. Hydroxymethylbilane <=> Uroporphyrinogen III + H2O (R03165, EC 4.2.1.75). Catalysed by uroporphyrinogen III methyltransferase / synthase: hemD (cg0510).
6) Uroporphyrinogen III => Coproporphyrinogen III. Uroporphyrinogen III <=> Coproporphyrinogen III + 4 CO2 (R03197, EC 4.1.1.37). Catalysed by uroporphyrinogen decarboxylase: hemE (cg0516).
7) Coproporphyrinogen III => Coproporphyrin III. Coproporphyrinogen III + 3 Oxygen <=> Coproporphyrin III + 3 Hydrogen peroxide (R04178, EC 1.3.3.15). Catalysed by protoporphyrinogen/coproporphyrinogen III oxidase: hemY (cg0517).
8) Coproporphyrin III => Fe-coproporphyrin III. Fe-coproporphyrin III + 2 H+ <=> Coproporphyrin III + Fe2+ (R11329, EC 4.99.1.9). Catalysed by protoporphyrin/coproporphyrin ferrochelatase: hemH (cg1734).
9) Fe-coproporphyrin III => Heme. Fe-coproporphyrin III + 2 Hydrogen peroxide <=> Heme + 2 CO2 + 4 H2O (R11522, EC 1.3.98.5). Catalysed by hydrogen peroxide-dependent heme synthase: cg2079.

[Tetrahydrofolate biosynthesis, GTP => THF (module M00126, complete in this genome)]
1) GTP => Formamidopyrimidine nucleoside triphosphate. GTP + H2O <=> Formamidopyrimidine nucleoside triphosphate (R00428, EC 3.5.4.16). Catalysed by GTP cyclohydrolase IA: folE (cg2983).
2) Formamidopyrimidine nucleoside triphosphate => 2,5-Diaminopyrimidine nucleoside triphosphate. Formamidopyrimidine nucleoside triphosphate + H2O <=> 2,5-Diaminopyrimidine nucleoside triphosphate + Formate (R05046, EC 3.5.4.16). Catalysed by GTP cyclohydrolase IA: folE.
3) 2,5-Diaminopyrimidine nucleoside triphosphate <=> 2,5-Diamino-6-(5'-triphosphoryl-3',4'-trihydroxy-2'-oxopentyl)-amino-4-oxopyrimidine (R05048, EC 3.5.4.16). Catalysed by GTP cyclohydrolase IA: folE.
4) 2,5-Diamino-6-(5'-triphosphoryl-3',4'-trihydroxy-2'-oxopentyl)-amino-4-oxopyrimidine => 7,8-Dihydroneopterin 3'-triphosphate. 7,8-Dihydroneopterin 3'-triphosphate + H2O <=> 2,5-Diamino-6-(5'-triphosphoryl-3',4'-trihydroxy-2'-oxopentyl)-amino-4-oxopyrimidine (R04639, EC 3.5.4.16). Catalysed by GTP cyclohydrolase IA: folE.
5) 7,8-Dihydroneopterin 3'-triphosphate => Dihydroneopterin phosphate. Reaction R04638. No gene is listed for this step.
6) Dihydroneopterin phosphate => 7,8-Dihydroneopterin. Reaction R04621. No gene is listed for this step.
  Alternative to steps 5-6: 7,8-Dihydroneopterin 3'-triphosphate => 7,8-Dihydroneopterin. 7,8-Dihydroneopterin 3'-triphosphate + 3 H2O <=> 7,8-Dihydroneopterin + 3 Orthophosphate (R04620, EC 3.1.3.1). Catalysed by alkaline phosphatase: phoB (cg2700); alkaline phosphatase D: phoD (cg2485).
7) 7,8-Dihydroneopterin => 6-(Hydroxymethyl)-7,8-dihydropterin. 7,8-Dihydroneopterin <=> Glycolaldehyde + 6-(Hydroxymethyl)-7,8-dihydropterin (R03504, EC 4.1.2.25). Catalysed by 7,8-dihydroneopterin aldolase/epimerase/oxygenase: folX (cg2981).
8) 6-(Hydroxymethyl)-7,8-dihydropterin => 6-Hydroxymethyl-7,8-dihydropterin diphosphate. ATP + 6-(Hydroxymethyl)-7,8-dihydropterin <=> AMP + 6-Hydroxymethyl-7,8-dihydropterin diphosphate (R03503, EC 2.7.6.3). Catalysed by 2-amino-4-hydroxy-6-hydroxymethyldihydropteridine diphosphokinase: folK (cg2979).
9) From the product of step 7: 6-(Hydroxymethyl)-7,8-dihydropterin => Dihydropteroate. 6-(Hydroxymethyl)-7,8-dihydropterin + 4-Aminobenzoate <=> Dihydropteroate + H2O (R03066, EC 2.5.1.15). Catalysed by dihydropteroate synthase: folP2 (cg1262), folP1 (cg2982).
10) From the product of step 8: 6-Hydroxymethyl-7,8-dihydropterin diphosphate => Dihydropteroate. 6-Hydroxymethyl-7,8-dihydropterin diphosphate + 4-Aminobenzoate <=> Diphosphate + Dihydropteroate (R03067, EC 2.5.1.15). Catalysed by dihydropteroate synthase: folP2, folP1.
11) Dihydropteroate => Dihydrofolate. ATP + Dihydropteroate + L-Glutamate <=> ADP + Orthophosphate + Dihydrofolate (R02237, EC 6.3.2.12, 6.3.2.17). Catalysed by dihydrofolate synthase / folylpolyglutamate synthase: folC (cg2608).
12) Dihydrofolate <=> Tetrahydrofolate. Tetrahydrofolate + NAD+ <=> Dihydrofolate + NADH + H+ (R00936, EC 1.5.1.3). Catalysed by dihydrofolate reductase: folA (cg0965). Alternatively: Tetrahydrofolate + NADP+ <=> Dihydrofolate + NADPH + H+ (R00939, EC 1.5.1.3). Catalysed by dihydrofolate reductase: folA.

[Pyrimidine ribonucleotide biosynthesis, UMP => UDP/UTP,CDP/CTP (module M00052, complete in this genome)]
1) UMP <=> UDP. ATP + UMP <=> ADP + UDP (R00158, EC 2.7.4.22). Catalysed by uridylate kinase: pyrH (cg2218).
2) UDP <=> UTP. ATP + UDP <=> ADP + UTP (R00156, EC 2.7.4.6). Catalysed by nucleoside-diphosphate kinase: ndk (cg2603).
3) UTP => CTP. ATP + UTP + Ammonia <=> ADP + Orthophosphate + CTP (R00571, EC 6.3.4.2). Catalysed by CTP synthase: pyrG (cg1606). Alternatively: ATP + UTP + L-Glutamine + H2O <=> ADP + Orthophosphate + CTP + L-Glutamate (R00573, EC 6.3.4.2). Catalysed by CTP synthase: pyrG.
4) CTP <=> CDP. ATP + CDP <=> ADP + CTP (R00570, EC 2.7.4.6). Catalysed by nucleoside-diphosphate kinase: ndk.

[Pantothenate biosynthesis, valine/L-aspartate => pantothenate (module M00119, complete in this genome)]
1) L-Valine <=> 3-Methyl-2-oxobutanoic acid. L-Valine + 2-Oxoglutarate <=> 3-Methyl-2-oxobutanoic acid + L-Glutamate (R01214, EC 2.6.1.42). Catalysed by branched-chain amino acid aminotransferase: ilvE (cg2418).
2) 3-Methyl-2-oxobutanoic acid => 2-Dehydropantoate. 5,10-Methylenetetrahydrofolate + 3-Methyl-2-oxobutanoic acid + H2O <=> Tetrahydrofolate + 2-Dehydropantoate (R01226, EC 2.1.2.11). Catalysed by 3-methyl-2-oxobutanoate hydroxymethyltransferase: panB (cg0149).
3) 2-Dehydropantoate => (R)-Pantoate. (R)-Pantoate + NADP+ <=> 2-Dehydropantoate + NADPH + H+ (R02472, EC 1.1.1.169). Catalysed by 2-dehydropantoate 2-reductase: cg1239.
4) New starting compound: L-Aspartate => beta-Alanine. L-Aspartate <=> beta-Alanine + CO2 (R00489, EC 4.1.1.11). Catalysed by aspartate 1-decarboxylase: panD (cg0172).
5) (R)-Pantoate + beta-Alanine => Pantothenate. ATP + (R)-Pantoate + beta-Alanine <=> AMP + Diphosphate + Pantothenate (R02473, EC 6.3.2.1). Catalysed by pantoate--beta-alanine ligase: panC (cg0148), panC2 (cg2975).

[Coenzyme A biosynthesis, pantothenate => CoA (module M00120, complete in this genome)]
1) Pantothenate => D-4'-Phosphopantothenate. ATP + Pantothenate <=> ADP + D-4'-Phosphopantothenate (R03018, EC 2.7.1.33). Catalysed by type I pantothenate kinase: coaA (cg1132).
2) D-4'-Phosphopantothenate => (R)-4'-Phosphopantothenoyl-L-cysteine. CTP + D-4'-Phosphopantothenate + L-Cysteine <=> CMP + Diphosphate + (R)-4'-Phosphopantothenoyl-L-cysteine (R04231, EC 6.3.2.5). Catalysed by phosphopantothenoylcysteine decarboxylase / phosphopantothenate---cysteine ligase: dfp (cg1807).
3) (R)-4'-Phosphopantothenoyl-L-cysteine => Pantetheine 4'-phosphate. (R)-4'-Phosphopantothenoyl-L-cysteine <=> Pantetheine 4'-phosphate + CO2 (R03269, EC 4.1.1.36). Catalysed by phosphopantothenoylcysteine decarboxylase / phosphopantothenate---cysteine ligase: dfp.
4) Pantetheine 4'-phosphate => Dephospho-CoA. ATP + Pantetheine 4'-phosphate <=> Diphosphate + Dephospho-CoA (R03035, EC 2.7.7.3). Catalysed by pantetheine-phosphate adenylyltransferase: coaD (cg1501).
5) Dephospho-CoA => CoA. ATP + Dephospho-CoA <=> ADP + CoA (R00130, EC 2.7.1.24). Catalysed by dephospho-CoA kinase: cg1538.

[Adenine ribonucleotide biosynthesis, IMP => ADP,ATP (module M00049, complete in this genome)]
1) IMP => N6-(1,2-Dicarboxyethyl)-AMP. GTP + IMP + L-Aspartate <=> GDP + Orthophosphate + N6-(1,2-Dicarboxyethyl)-AMP (R01135, EC 6.3.4.4). Catalysed by adenylosuccinate synthase: purA (cg3063).
2) N6-(1,2-Dicarboxyethyl)-AMP => AMP. N6-(1,2-Dicarboxyethyl)-AMP <=> Fumarate + AMP (R01083, EC 4.3.2.2). Catalysed by adenylosuccinate lyase: purB (cg2876).
3) AMP => ADP. ATP + AMP <=> 2 ADP (R00127, EC 2.7.4.3). Catalysed by adenylate kinase: adk (cg0648).
4) ADP => ATP. ATP + NDP <=> ADP + Nucleoside triphosphate (R00331, EC 2.7.4.6). Catalysed by nucleoside-diphosphate kinase: ndk.

[Lipoic acid biosynthesis, plants and bacteria, octanoyl-ACP => dihydrolipoyl-E2/H (module M00881, complete in this genome)]
1) Octanoyl-[acp] => [Lipoyl-carrier protein E2]-N6-octanoyl-L-lysine. Octanoyl-[acp] + Lipoyl-carrier protein E2 <=> [Lipoyl-carrier protein E2]-N6-octanoyl-L-lysine + Acyl-carrier protein (R12427, EC 2.3.1.181). Catalysed by lipoyl(octanoyl) transferase: lipB (cg2422).
2) [Lipoyl-carrier protein E2]-N6-octanoyl-L-lysine => Enzyme N6-(dihydrolipoyl)lysine. [Lipoyl-carrier protein E2]-N6-octanoyl-L-lysine + [Fe-S] cluster scaffold protein carrying a [4Fe-4S]2+ cluster + 2 S-Adenosyl-L-methionine + 2 Reduced [2Fe-2S] ferredoxin + 8 H+ <=> Enzyme N6-(dihydrolipoyl)lysine + [Fe-S] cluster scaffold protein + 2 Hydrogen sulfide + 4 Fe2+ + 2 L-Methionine + 2 5'-Deoxyadenosine + 2 Oxidized [2Fe-2S] ferredoxin (R12423, EC 2.8.1.8). Catalysed by lipoyl synthase: lipA (cg2423).
3) From the substrate of step 1: Octanoyl-[acp] => [Glycine cleavage system H]-N6-octanoyl-L-lysine. Octanoyl-[acp] + Glycine cleavage system H <=> [Glycine cleavage system H]-N6-octanoyl-L-lysine + Acyl-carrier protein (R12428, EC 2.3.1.181). Catalysed by lipoyl(octanoyl) transferase: lipB.
4) [Glycine cleavage system H]-N6-octanoyl-L-lysine => Dihydrolipoylprotein. [Glycine cleavage system H]-N6-octanoyl-L-lysine + [Fe-S] cluster scaffold protein carrying a [4Fe-4S]2+ cluster + 2 S-Adenosyl-L-methionine + 2 Reduced [2Fe-2S] ferredoxin + 8 H+ <=> Dihydrolipoylprotein + [Fe-S] cluster scaffold protein + 2 Hydrogen sulfide + 4 Fe2+ + 2 L-Methionine + 2 5'-Deoxyadenosine + 2 Oxidized [2Fe-2S] ferredoxin (R12424, EC 2.8.1.8). Catalysed by lipoyl synthase: lipA.

[Heme biosynthesis, plants and bacteria, glutamate => heme (module M00121, partly present)]
1) L-Glutamate => L-Glutamyl-tRNA(Glu). tRNA(Glu) + L-Glutamate + ATP <=> L-Glutamyl-tRNA(Glu) + Diphosphate + AMP (R05578, EC 6.1.1.17). Catalysed by glutamyl-tRNA synthetase: gltX (cg0289), gltS (cg1463).
2) L-Glutamyl-tRNA(Glu) => (S)-4-Amino-5-oxopentanoate. Reaction R04109 (hemA), as in step 1 of module M00926.
3) (S)-4-Amino-5-oxopentanoate => 5-Aminolevulinate. Reaction R02272 (hemL), as in step 2 of module M00926.
4) 5-Aminolevulinate => Porphobilinogen. Reaction R00036 (hemB), as in step 3 of module M00926.
5) Porphobilinogen => Hydroxymethylbilane. Reaction R00084 (hemC), as in step 4 of module M00926.
6) Hydroxymethylbilane => Uroporphyrinogen III. Reaction R03165 (hemD), as in step 5 of module M00926.
7) Uroporphyrinogen III => Coproporphyrinogen III. Reaction R03197 (hemE), as in step 6 of module M00926.
8) Coproporphyrinogen III => Protoporphyrinogen IX. Reaction R03220 or R06895. No gene is listed for this step.
9) Protoporphyrinogen IX => Protoporphyrin. Protoporphyrinogen IX + 3 Oxygen <=> Protoporphyrin + 3 Hydrogen peroxide (R03222, EC 1.3.3.4). Catalysed by protoporphyrinogen/coproporphyrinogen III oxidase: hemY.
10) Protoporphyrin => Heme. Protoporphyrin + Fe2+ <=> Heme + 2 H+ (R00310, EC 4.98.1.1). Catalysed by protoporphyrin/coproporphyrin ferrochelatase: hemH.

[Riboflavin biosynthesis, plants and bacteria, GTP => riboflavin/FMN/FAD (module M00125, partly present)]
1) GTP => 2,5-Diamino-6-(5-phospho-D-ribosylamino)pyrimidin-4(3H)-one. GTP + 4 H2O <=> Formate + 2,5-Diamino-6-(5-phospho-D-ribosylamino)pyrimidin-4(3H)-one + 2 Orthophosphate (R00425, EC 3.5.4.25). Catalysed by 3,4-dihydroxy 2-butanone 4-phosphate synthase / GTP cyclohydrolase II: ribA (cg1798).
2) 2,5-Diamino-6-(5-phospho-D-ribosylamino)pyrimidin-4(3H)-one => 5-Amino-6-(5'-phosphoribosylamino)uracil. 2,5-Diamino-6-(5-phospho-D-ribosylamino)pyrimidin-4(3H)-one + H2O <=> 5-Amino-6-(5'-phosphoribosylamino)uracil + Ammonia (R03459, EC 3.5.4.26). Catalysed by diaminohydroxyphosphoribosylaminopyrimidine deaminase / 5-amino-6-(5-phosphoribosylamino)uracil reductase: ribG (cg1800).
3) 5-Amino-6-(5'-phosphoribosylamino)uracil => 5-Amino-6-(5'-phospho-D-ribitylamino)uracil. 5-Amino-6-(5'-phospho-D-ribitylamino)uracil + NADP+ <=> 5-Amino-6-(5'-phosphoribosylamino)uracil + NADPH + H+ (R03458, EC 1.1.1.193). Catalysed by diaminohydroxyphosphoribosylaminopyrimidine deaminase / 5-amino-6-(5-phosphoribosylamino)uracil reductase: ribG.
4) 5-Amino-6-(5'-phospho-D-ribitylamino)uracil => 5-Amino-6-(1-D-ribitylamino)uracil. Reaction R07280. No gene is listed for this step.
5) New starting compound: D-Ribulose 5-phosphate => L-3,4-Dihydroxybutan-2-one 4-phosphate. D-Ribulose 5-phosphate <=> L-3,4-Dihydroxybutan-2-one 4-phosphate + Formate (R07281, EC 4.1.99.12). Catalysed by 3,4-dihydroxy 2-butanone 4-phosphate synthase / GTP cyclohydrolase II: ribA.
6) 5-Amino-6-(1-D-ribitylamino)uracil + L-3,4-Dihydroxybutan-2-one 4-phosphate => 6,7-Dimethyl-8-(D-ribityl)lumazine. 5-Amino-6-(1-D-ribitylamino)uracil + L-3,4-Dihydroxybutan-2-one 4-phosphate <=> 6,7-Dimethyl-8-(D-ribityl)lumazine + 2 H2O + Orthophosphate (R04457, EC 2.5.1.78). Catalysed by 6,7-dimethyl-8-ribityllumazine synthase: ribH (cg1797).
7) 6,7-Dimethyl-8-(D-ribityl)lumazine => Riboflavin. 2 6,7-Dimethyl-8-(D-ribityl)lumazine <=> Riboflavin + 5-Amino-6-(1-D-ribitylamino)uracil (R00066, EC 2.5.1.9). Catalysed by riboflavin synthase: ribC (cg1799).
8) Riboflavin => FMN. ATP + Riboflavin <=> ADP + FMN (R00549, EC 2.7.1.26). Catalysed by riboflavin kinase / FMN adenylyltransferase: ribF (cg2169).
9) FMN => FAD. ATP + FMN <=> Diphosphate + FAD (R00161, EC 2.7.7.2). Catalysed by riboflavin kinase / FMN adenylyltransferase: ribF.

[Cobalamin biosynthesis, cobyrinate a,c-diamide => cobalamin (module M00122, partly present)]
1) Cob(II)yrinate a,c diamide => Adenosyl cobyrinate a,c diamide. 2 ATP + 2 Cob(II)yrinate a,c diamide + [Reduced NADPH---hemoprotein reductase] <=> 2 Triphosphate + 2 Adenosyl cobyrinate a,c diamide + [Oxidized NADPH---hemoprotein reductase] (R12184, EC 2.5.1.17). Catalysed by cob(I)alamin adenosyltransferase: pduO (cg2830).
2) Adenosyl cobyrinate a,c diamide => Adenosyl cobyrinate hexaamide. Reaction R05225. No gene is listed for this step.
3) Adenosyl cobyrinate hexaamide => Adenosyl cobinamide. Reaction R07302. No gene is listed for this step.
4) Adenosyl cobinamide => Adenosyl cobinamide phosphate. Adenosyl cobinamide + ATP <=> Adenosyl cobinamide phosphate + ADP (R05221, EC 2.7.1.156). Catalysed by adenosylcobinamide kinase / adenosylcobinamide-phosphate guanylyltransferase: cobU (cg2413). Alternatively: Adenosyl cobinamide + GTP <=> Adenosyl cobinamide phosphate + GDP (R06558, EC 2.7.1.156). Catalysed by adenosylcobinamide kinase / adenosylcobinamide-phosphate guanylyltransferase: cobU.
5) Adenosyl cobinamide phosphate => Adenosine-GDP-cobinamide. Adenosyl cobinamide phosphate + GTP <=> Adenosine-GDP-cobinamide + Diphosphate (R05222, EC 2.7.7.62). Catalysed by adenosylcobinamide kinase / adenosylcobinamide-phosphate guanylyltransferase: cobU.
6) New starting compound: Dimethylbenzimidazole => N1-(5-Phospho-alpha-D-ribosyl)-5,6-dimethylbenzimidazole. Nicotinate D-ribonucleotide + Dimethylbenzimidazole <=> Nicotinate + N1-(5-Phospho-alpha-D-ribosyl)-5,6-dimethylbenzimidazole + H+ (R04148, EC 2.4.2.21). Catalysed by nicotinate-nucleotide--dimethylbenzimidazole phosphoribosyltransferase: cobT (cg2414).
7) N1-(5-Phospho-alpha-D-ribosyl)-5,6-dimethylbenzimidazole => alpha-Ribazole. N1-(5-Phospho-alpha-D-ribosyl)-5,6-dimethylbenzimidazole + H2O <=> alpha-Ribazole + Orthophosphate (R04594, EC 3.1.3.73). Catalysed by ribonuclease H / adenosylcobalamin/alpha-ribazole phosphatase: cg2455.
8) Adenosine-GDP-cobinamide + alpha-Ribazole => Cobamide coenzyme. Cobamide coenzyme + GMP <=> Adenosine-GDP-cobinamide + alpha-Ribazole (R05223, EC 2.7.8.26). Catalysed by adenosylcobinamide-GDP ribazoletransferase: cobS (cg2415).

[De novo pyrimidine biosynthesis, glutamine (+ PRPP) => UMP (module M00051, partly present)]
1) L-Glutamine => Carbamoyl phosphate. 2 ATP + L-Glutamine + HCO3- + H2O <=> 2 ADP + Orthophosphate + L-Glutamate + Carbamoyl phosphate (R00575, EC 6.3.5.5). Catalysed by carbamoyl-phosphate synthase large subunit: carB (cg1813); carbamoyl-phosphate synthase small subunit: carA (cg1814).
2) Carbamoyl phosphate => N-Carbamoyl-L-aspartate. Carbamoyl phosphate + L-Aspartate <=> Orthophosphate + N-Carbamoyl-L-aspartate (R01397, EC 2.1.3.2). Catalysed by aspartate carbamoyltransferase catalytic subunit: pyrB (cg1816).
3) N-Carbamoyl-L-aspartate => (S)-Dihydroorotate. (S)-Dihydroorotate + H2O <=> N-Carbamoyl-L-aspartate (R01993, EC 3.5.2.3). Catalysed by dihydroorotase: pyrC (cg1815).
4) (S)-Dihydroorotate => Orotate. (S)-Dihydroorotate + Quinone <=> Orotate + Hydroquinone (R01868, EC 1.3.5.2). Catalysed by dihydroorotate dehydrogenase: pyrD (cg1713).
5) Orotate + 5-Phospho-alpha-D-ribose 1-diphosphate => Orotidine 5'-phosphate. Orotidine 5'-phosphate + Diphosphate <=> Orotate + 5-Phospho-alpha-D-ribose 1-diphosphate (R01870, EC 2.4.2.10). Catalysed by orotate phosphoribosyltransferase: pyrE (cg3071).
6) Orotidine 5'-phosphate => UMP. Orotidine 5'-phosphate <=> UMP + CO2 (R00965, EC 4.1.1.23). Catalysed by orotidine-5'-phosphate decarboxylase: pyrF (cg1812).

[Menaquinone biosynthesis, chorismate (+ polyprenyl-PP) => menaquinol (module M00116, partly present)]
1) Chorismate <=> Isochorismate. Reaction R01717. No gene is listed for this step.
2) Isochorismate => 2-Succinyl-5-enolpyruvyl-6-hydroxy-3-cyclohexene-1-carboxylate. Isochorismate + 2-Oxoglutarate <=> 2-Succinyl-5-enolpyruvyl-6-hydroxy-3-cyclohexene-1-carboxylate + CO2 (R08165, EC 2.2.1.9). Catalysed by 2-succinyl-5-enolpyruvyl-6-hydroxy-3-cyclohexene-1-carboxylate synthase: menD (cg0552).
3) 2-Succinyl-5-enolpyruvyl-6-hydroxy-3-cyclohexene-1-carboxylate => (1R,6R)-6-Hydroxy-2-succinylcyclohexa-2,4-diene-1-carboxylate. Reaction R08166. No gene is listed for this step.
4) (1R,6R)-6-Hydroxy-2-succinylcyclohexa-2,4-diene-1-carboxylate => 2-Succinylbenzoate. 2-Succinylbenzoate + H2O <=> (1R,6R)-6-Hydroxy-2-succinylcyclohexa-2,4-diene-1-carboxylate (R04031, EC 4.2.1.113). Catalysed by o-succinylbenzoate synthase: menC (cg0551).
5) 2-Succinylbenzoate => 2-Succinylbenzoyl-CoA. ATP + 2-Succinylbenzoate + CoA <=> AMP + Diphosphate + 2-Succinylbenzoyl-CoA (R04030, EC 6.2.1.26). Catalysed by o-succinylbenzoate---CoA ligase: menE (cg0533).
6) 2-Succinylbenzoyl-CoA => 1,4-Dihydroxy-2-naphthoyl-CoA. 2-Succinylbenzoyl-CoA <=> 1,4-Dihydroxy-2-naphthoyl-CoA + H2O (R07263, EC 4.1.3.36). Catalysed by naphthoate synthase: menB (cg0548).
7) 1,4-Dihydroxy-2-naphthoyl-CoA => 1,4-Dihydroxy-2-naphthoate. Reaction R07262. No gene is listed for this step.
8) 1,4-Dihydroxy-2-naphthoate + all-trans-Polyprenyl diphosphate => Demethylmenaquinol. all-trans-Polyprenyl diphosphate + 1,4-Dihydroxy-2-naphthoate <=> Demethylmenaquinol + Diphosphate + CO2 (R10757, EC 2.5.1.74). Catalysed by 1,4-dihydroxy-2-naphthoate polyprenyltransferase: menA (cg0531).
9) Demethylmenaquinol => Menaquinol. Demethylmenaquinol + S-Adenosyl-L-methionine <=> Menaquinol + S-Adenosyl-L-homocysteine (R09736, EC 2.1.1.163). Catalysed by demethylmenaquinone methyltransferase / 2-methoxy-6-polyprenyl-1,4-benzoquinol methylase: ubiE (cg0556).

[Thiamine biosynthesis, prokaryotes, AIR (+ DXP/glycine) => TMP/TPP (module M00895, partly present)]
1) Sulfur-carrier protein => Adenylyl-[sulfur-carrier protein]. Reaction R07459. No gene is listed for this step.
2) Adenylyl-[sulfur-carrier protein] => Thiocarboxy-[sulfur-carrier protein]. Reaction R07461. No gene is listed for this step.
3) New starting compound: Glycine => Iminoglycine. Glycine + Oxygen <=> Iminoglycine + Hydrogen peroxide (R07463, EC 1.4.3.19). Catalysed by glycine oxidase: thiO (cg2237).
4) 1-Deoxy-D-xylulose 5-phosphate + Iminoglycine + Thiocarboxy-[sulfur-carrier protein] => 2-[(2R,5Z)-2-Carboxy-4-methylthiazol-5(2H)-ylidene]ethyl phosphate. 1-Deoxy-D-xylulose 5-phosphate + Iminoglycine + Thiocarboxy-[sulfur-carrier protein] <=> 2-[(2R,5Z)-2-Carboxy-4-methylthiazol-5(2H)-ylidene]ethyl phosphate + Sulfur-carrier protein + 2 H2O (R10247, EC 2.8.1.10). Catalysed by thiazole synthase: thiG (cg2239).
5) 2-[(2R,5Z)-2-Carboxy-4-methylthiazol-5(2H)-ylidene]ethyl phosphate => 2-(2-Carboxy-4-methylthiazol-5-yl)ethyl phosphate. Reaction R09977. No gene is listed for this step.
6) New starting compound: Aminoimidazole ribotide => 4-Amino-2-methyl-5-(phosphooxymethyl)pyrimidine. Aminoimidazole ribotide + S-Adenosyl-L-methionine <=> 4-Amino-2-methyl-5-(phosphooxymethyl)pyrimidine + 5'-Deoxyadenosine + L-Methionine + Formate + CO (R03472, EC 4.1.99.17). Catalysed by phosphomethylpyrimidine synthase: thiC (cg1476).
7) 4-Amino-2-methyl-5-(phosphooxymethyl)pyrimidine => 4-Amino-5-hydroxymethyl-2-methylpyrimidine diphosphate. ATP + 4-Amino-2-methyl-5-(phosphooxymethyl)pyrimidine <=> ADP + 4-Amino-5-hydroxymethyl-2-methylpyrimidine diphosphate (R04509, EC 2.7.4.7). Catalysed by hydroxymethylpyrimidine kinase / phosphomethylpyrimidine kinase / thiamine-phosphate diphosphorylase: thiD1 (cg1654).
8) 4-Amino-5-hydroxymethyl-2-methylpyrimidine diphosphate + 2-(2-Carboxy-4-methylthiazol-5-yl)ethyl phosphate => Thiamin monophosphate. 4-Amino-5-hydroxymethyl-2-methylpyrimidine diphosphate + 2-(2-Carboxy-4-methylthiazol-5-yl)ethyl phosphate <=> Thiamin monophosphate + Diphosphate + CO2 (R10712, EC 2.5.1.3). Catalysed by thiamine-phosphate pyrophosphorylase: thiE (cg2236); hydroxymethylpyrimidine kinase / phosphomethylpyrimidine kinase / thiamine-phosphate diphosphorylase: thiD1.
9) Thiamin monophosphate => Thiamin diphosphate. ATP + Thiamin monophosphate <=> ADP + Thiamin diphosphate (R00617, EC 2.7.4.16). Catalysed by thiamine-monophosphate kinase: thiL (cg1495).

[NAD biosynthesis, aspartate => quinolinate => NAD (module M00115, partly present)]
1) L-Aspartate => Iminoaspartate. Reaction R00481 or R07410 or R07407. No gene is listed for this step.
2) Iminoaspartate => Quinolinate. Quinolinate + 2 H2O + Orthophosphate <=> Iminoaspartate + Glycerone phosphate (R04292, EC 2.5.1.72). Catalysed by quinolinate synthase: nadA (cg1216).
3) Quinolinate => Nicotinate D-ribonucleotide. Nicotinate D-ribonucleotide + Diphosphate + CO2 <=> Quinolinate + 5-Phospho-alpha-D-ribose 1-diphosphate (R03348, EC 2.4.2.19). Catalysed by nicotinate-nucleotide pyrophosphorylase (carboxylating): nadC (cg1215).
4) Nicotinate D-ribonucleotide => Deamino-NAD+. ATP + Nicotinate D-ribonucleotide <=> Diphosphate + Deamino-NAD+ (R03005, EC 2.7.7.18). Catalysed by nicotinate-nucleotide adenylyltransferase: nadD (cg2584).
5) Deamino-NAD+ => NAD+. ATP + Deamino-NAD+ + Ammonia <=> AMP + Diphosphate + NAD+ (R00189, EC 6.3.1.5). Catalysed by NAD+ synthase: nadE (cg2792).

[Molybdenum cofactor biosynthesis, GTP => molybdenum cofactor (module M00880, partly present)]
1) GTP => (8S)-3',8-Cyclo-7,8-dihydroguanosine 5'-triphosphate. GTP + S-Adenosyl-L-methionine + Reduced acceptor <=> (8S)-3',8-Cyclo-7,8-dihydroguanosine 5'-triphosphate + 5'-Deoxyadenosine + L-Methionine + Acceptor (R09394, EC 4.1.99.22). Catalysed by GTP 3',8-cyclase: moaA (cg1352).
2) (8S)-3',8-Cyclo-7,8-dihydroguanosine 5'-triphosphate => Precursor Z. (8S)-3',8-Cyclo-7,8-dihydroguanosine 5'-triphosphate + H2O <=> Precursor Z + Diphosphate (R11372, EC 4.6.1.17). Catalysed by cyclic pyranopterin monophosphate synthase: moaC (cg0260).
3) Precursor Z => Molybdopterin. Precursor Z + 2 Thiocarboxy-[sulfur-carrier protein] <=> Molybdopterin + 2 Sulfur-carrier protein (R09395, EC 2.8.1.12). Catalysed by molybdopterin synthase catalytic subunit: moaE (cg0258).
4) Molybdopterin => Adenylated molybdopterin. Reaction R09726. No gene is listed for this step.
5) Adenylated molybdopterin => Molybdoenzyme molybdenum cofactor. Adenylated molybdopterin + Molybdate <=> Molybdoenzyme molybdenum cofactor + AMP + H2O (R09735, EC 2.10.1.1). Catalysed by molybdopterin molybdotransferase: moeA1 (cg0261), moeA2 (cg1005), moeA3 (cg1351).

[C1-unit interconversion, prokaryotes (module M00140, partly present)]
1) Tetrahydrofolate => 5,10-Methylenetetrahydrofolate. 5,10-Methylenetetrahydrofolate + Glycine + H2O <=> Tetrahydrofolate + L-Serine (R00945, EC 2.1.2.1). Catalysed by glycine hydroxymethyltransferase: glyA (cg1133).
2) 5,10-Methylenetetrahydrofolate <=> 5,10-Methenyltetrahydrofolate. 5,10-Methylenetetrahydrofolate + NADP+ <=> 5,10-Methenyltetrahydrofolate + NADPH (R01220, EC 1.5.1.5). Catalysed by methylenetetrahydrofolate dehydrogenase (NADP+) / methenyltetrahydrofolate cyclohydrolase: folD (cg0750).
3) 5,10-Methenyltetrahydrofolate <=> 10-Formyltetrahydrofolate. 5,10-Methenyltetrahydrofolate + H2O <=> 10-Formyltetrahydrofolate + H+ (R01655, EC 3.5.4.9). Catalysed by methylenetetrahydrofolate dehydrogenase (NADP+) / methenyltetrahydrofolate cyclohydrolase: folD.
4) 10-Formyltetrahydrofolate => Tetrahydrofolate. Reaction R00943. No gene is listed for this step.

[Biotin biosynthesis, pimeloyl-ACP/CoA => biotin (module M00123, partly present)]
1) Pimeloyl-[acyl-carrier protein] => 8-Amino-7-oxononanoate. Reaction R10124. No gene is listed for this step.
2) New starting compound: Pimeloyl-CoA => 8-Amino-7-oxononanoate. Reaction R03210. No gene is listed for this step.
3) 8-Amino-7-oxononanoate => 7,8-Diaminononanoate. S-Adenosyl-L-methionine + 8-Amino-7-oxononanoate <=> S-Adenosyl-4-methylthio-2-oxobutanoate + 7,8-Diaminononanoate (R03231, EC 2.6.1.62). Catalysed by adenosylmethionine---8-amino-7-oxononanoate aminotransferase: bioA (cg2885).
4) 7,8-Diaminononanoate => Dethiobiotin. ATP + 7,8-Diaminononanoate + CO2 <=> ADP + Orthophosphate + Dethiobiotin (R03182, EC 6.3.3.3). Catalysed by dethiobiotin synthetase: bioD (cg2886).
5) Dethiobiotin => Biotin. Dethiobiotin + Sulfur donor + 2 S-Adenosyl-L-methionine + 2 e- + 2 H+ <=> Biotin + 2 L-Methionine + 2 5'-Deoxyadenosine (R01078, EC 2.8.1.6). Catalysed by biotin synthase: bioB (cg0095).

[Further reactions]
  Uroporphyrinogen III => Precorrin 2. 2 S-Adenosyl-L-methionine + Uroporphyrinogen III <=> 2 S-Adenosyl-L-homocysteine + Precorrin 2 (R03194, EC 2.1.1.107). Catalysed by uroporphyrin-III C-methyltransferase: cobA (cg2189); uroporphyrinogen III methyltransferase / synthase: hemD.
  Sirohydrochlorin => Cobalt-sirohydrochlorin. Sirohydrochlorin + Cobalt ion <=> Cobalt-sirohydrochlorin + 2 H+ (R05807, EC 4.99.1.3). Catalysed by sirohydrochlorin cobaltochelatase: cg3113.
  Cobalt-dihydro-precorrin 6 => Cobalt-precorrin 7. Cobalt-dihydro-precorrin 6 + S-Adenosyl-L-methionine <=> Cobalt-precorrin 7 + S-Adenosyl-L-homocysteine + CO2 (R07774, EC 2.1.1.196). Catalysed by precorrin-6B C5,15-methyltransferase / cobalt-precorrin-6B C5,C15-methyltransferase: cobL (cg1678).
  Cobalt-precorrin 7 => Cobalt-precorrin 8. Cobalt-precorrin 7 + S-Adenosyl-L-methionine <=> Cobalt-precorrin 8 + S-Adenosyl-L-homocysteine (R07775, EC 2.1.1.289). Catalysed by precorrin-6B C5,15-methyltransferase / cobalt-precorrin-6B C5,C15-methyltransferase: cobL.
  Precorrin 3A => Precorrin 3B. Precorrin 3A + Oxygen + NADH + H+ <=> Precorrin 3B + NAD+ + H2O (R05217, EC 1.14.13.83). Catalysed by precorrin-3B synthase: cobG (cg1677).
  Precorrin 6Y => Precorrin 8X. 2 S-Adenosyl-L-methionine + Precorrin 6Y <=> 2 S-Adenosyl-L-homocysteine + Precorrin 8X + CO2 (R05149, EC 2.1.1.132). Catalysed by precorrin-6B C5,15-methyltransferase / cobalt-precorrin-6B C5,C15-methyltransferase: cobL.
  3-Ketoglutaryl-[acp] methyl ester => 3-Hydroxyglutaryl-[acp] methyl ester. 3-Ketoglutaryl-[acp] methyl ester + NADPH + H+ <=> 3-Hydroxyglutaryl-[acp] methyl ester + NADP+ (R10116, EC 1.1.1.100). Catalysed by 3-oxoacyl-[acyl-carrier protein] reductase: cg0825.
  3-Ketopimeloyl-[acp] methyl ester => 3-Hydroxypimeloyl-[acp] methyl ester. 3-Ketopimeloyl-[acp] methyl ester + NADPH + H+ <=> 3-Hydroxypimeloyl-[acp] methyl ester + NADP+ (R10120, EC 1.1.1.100). Catalysed by 3-oxoacyl-[acyl-carrier protein] reductase: cg0825.
  2-Methoxy-6-all-trans-polyprenyl-1,4-benzoquinol => 5-Methoxy-2-methyl-3-(all-trans-polyprenyl)benzene-1,4-diol. S-Adenosyl-L-methionine + 2-Methoxy-6-all-trans-polyprenyl-1,4-benzoquinol <=> S-Adenosyl-L-homocysteine + 5-Methoxy-2-methyl-3-(all-trans-polyprenyl)benzene-1,4-diol (R09737, EC 2.1.1.201). Catalysed by demethylmenaquinone methyltransferase / 2-methoxy-6-polyprenyl-1,4-benzoquinol methylase: ubiE.
  D-Fructose 6-phosphate => D-Mannose 6-phosphate. D-Mannose 6-phosphate <=> D-Fructose 6-phosphate (R00772, EC 5.3.1.8). Catalysed by mannose-6-phosphate isomerase: manA (cg0856).
  D-Mannose 1-phosphate => GDP-mannose. GTP + D-Mannose 1-phosphate <=> Diphosphate + GDP-mannose (R00885, EC 2.7.7.13). Catalysed by mannose-1-phosphate guanylyltransferase: rmlA2 (cg0849).
  D-Glucose 1-phosphate => UDP-glucose. UTP + D-Glucose 1-phosphate <=> Diphosphate + UDP-glucose (R00289, EC 2.7.7.9). Catalysed by UTP--glucose-1-phosphate uridylyltransferase: galU2 (cg0442), galU1 (cg1004).
  UDP-glucose => UDP-glucuronate. UDP-glucose + H2O + 2 NAD+ <=> UDP-glucuronate + 2 NADH + 2 H+ (R00286, EC 1.1.1.22). Catalysed by UDPglucose 6-dehydrogenase: udgA1 (cg0435), udgA2 (cg3154).
  2-Oxo-3-hydroxy-4-phosphobutanoate <=> O-Phospho-4-hydroxy-L-threonine. O-Phospho-4-hydroxy-L-threonine + 2-Oxoglutarate <=> 2-Oxo-3-hydroxy-4-phosphobutanoate + L-Glutamate (R05085, EC 2.6.1.52). Catalysed by phosphoserine aminotransferase: serC (cg0948).
  Thiamin monophosphate => Thiamine. Thiamin monophosphate + H2O <=> Thiamine + Orthophosphate (R02135, EC 3.1.3.1). Catalysed by alkaline phosphatase: phoB.
  3-Aminopropanal => beta-Alanine. 3-Aminopropanal + NAD+ + H2O <=> beta-Alanine + NADH + H+ (R00904, EC 1.2.1.3). Catalysed by aldehyde dehydrogenase (NAD+): betB (cg0637), xylC (cg2953).
  8-Amino-7-(carboxyamino)nonanoate => Dethiobiotin. 8-Amino-7-(carboxyamino)nonanoate + ATP <=> Dethiobiotin + ADP + Orthophosphate (R12934, EC 6.3.3.3). Catalysed by dethiobiotin synthetase: bioD.
  D-Ribose 5-phosphate + D-Glyceraldehyde 3-phosphate + L-Glutamine => Pyridoxal phosphate. D-Ribose 5-phosphate + D-Glyceraldehyde 3-phosphate + L-Glutamine <=> Pyridoxal phosphate + L-Glutamate + 3 H2O + Orthophosphate (R10089, EC 4.3.3.6). Catalysed by pyridoxal 5'-phosphate synthase pdxS subunit: cg0898; pyridoxal 5'-phosphate synthase pdxT subunit: cg0899.
  Chorismate => 4-Amino-4-deoxychorismate. Chorismate + L-Glutamine <=> 4-Amino-4-deoxychorismate + L-Glutamate (R01716, EC 2.6.1.85). Catalysed by para-aminobenzoate synthetase: pabAB (cg1134).
  4-Amino-4-deoxychorismate => 4-Aminobenzoate. 4-Amino-4-deoxychorismate <=> 4-Aminobenzoate + Pyruvate (R05553, EC 4.1.3.38). Catalysed by 4-amino-4-deoxychorismate lyase: cg2851.
  Phylloquinone => Phylloquinol. Phylloquinone + NADH + H+ <=> Phylloquinol + NAD+ (R03816, EC 1.6.5.2). Catalysed by NAD(P)H dehydrogenase (quinone): cg1553.
  Heme => Heme O. Heme + H2O + trans,trans-Farnesyl diphosphate <=> Heme O + Diphosphate (R07411, EC 2.5.1.141). Catalysed by heme o synthase: ctaB (cg1773).
  Heme O => Heme A. Heme O + H2O + 2 Acceptor <=> Heme A + 2 Reduced acceptor (R07412, EC 1.17.99.9). Catalysed by heme a synthase: ctaA (cg1769).
  GTP => 7,8-Dihydroneopterin 3'-triphosphate. GTP + H2O <=> 7,8-Dihydroneopterin 3'-triphosphate + Formate (R00424, EC 3.5.4.16). Catalysed by GTP cyclohydrolase IA: folE.
  4-Methyl-5-(2-phosphooxyethyl)thiazole + 4-Amino-5-hydroxymethyl-2-methylpyrimidine diphosphate => Thiamin monophosphate. 4-Amino-5-hydroxymethyl-2-methylpyrimidine diphosphate + 4-Methyl-5-(2-phosphooxyethyl)thiazole <=> Diphosphate + Thiamin monophosphate (R03223, EC 2.5.1.3). Catalysed by thiamine-phosphate pyrophosphorylase: thiE; hydroxymethylpyrimidine kinase / phosphomethylpyrimidine kinase / thiamine-phosphate diphosphorylase: thiD1.
  Menaquinone => Menaquinol. Menaquinone + H+ + NADH <=> Menaquinol + NAD+ (R02964, EC 1.6.5.2). Catalysed by NAD(P)H dehydrogenase (quinone): cg1553.
  NAD+ => NADP+. ATP + NAD+ <=> ADP + NADP+ (R00104, EC 2.7.1.23). Catalysed by NAD+ kinase: ppnK (cg1601).
  Dihydrofolate <=> Folate. Dihydrofolate + NAD+ <=> Folate + NADH + H+ (R02235, EC 1.5.1.3). Catalysed by dihydrofolate reductase: folA.
  Folate => Tetrahydrofolate. Tetrahydrofolate + 2 NAD+ <=> Folate + 2 NADH + 2 H+ (R00937, EC 1.5.1.3). Catalysed by dihydrofolate reductase: folA.
  Tetrahydrofolate <=> THF-L-glutamate. ATP + Tetrahydrofolate + L-Glutamate <=> ADP + Orthophosphate + THF-L-glutamate (R00942, EC 6.3.2.17). Catalysed by dihydrofolate synthase / folylpolyglutamate synthase: folC.
  Folate => Tetrahydrofolate. Tetrahydrofolate + 2 NADP+ <=> Folate + 2 NADPH + 2 H+ (R00940, EC 1.5.1.3). Catalysed by dihydrofolate reductase: folA.
  Dihydrofolate <=> Folate. Dihydrofolate + NADP+ <=> Folate + NADPH + H+ (R02236, EC 1.5.1.3). Catalysed by dihydrofolate reductase: folA.
  4-Amino-5-hydroxymethyl-2-methylpyrimidine => 4-Amino-2-methyl-5-(phosphooxymethyl)pyrimidine. ATP + 4-Amino-5-hydroxymethyl-2-methylpyrimidine <=> ADP + 4-Amino-2-methyl-5-(phosphooxymethyl)pyrimidine (R03471, EC 2.7.1.49). Catalysed by hydroxymethylpyrimidine kinase / phosphomethylpyrimidine kinase / thiamine-phosphate diphosphorylase: thiD1.
  5-(2-Hydroxyethyl)-4-methylthiazole => 4-Methyl-5-(2-phosphooxyethyl)thiazole. ATP + 5-(2-Hydroxyethyl)-4-methylthiazole <=> ADP + 4-Methyl-5-(2-phosphooxyethyl)thiazole (R04448, EC 2.7.1.50). Catalysed by hydroxyethylthiazole kinase: thiM (cg1655).
  Enzyme N6-(dihydrolipoyl)lysine <=> Enzyme N6-(lipoyl)lysine. Enzyme N6-(dihydrolipoyl)lysine + NAD+ <=> Enzyme N6-(lipoyl)lysine + NADH + H+ (R07618, EC 1.8.1.4). Catalysed by dihydrolipoyl dehydrogenase: lpd (cg0441).
  Pyridoxal <=> Pyridoxal phosphate. ATP + Pyridoxal <=> ADP + Pyridoxal phosphate (R00174, EC 2.7.1.35). Catalysed by pyridoxine kinase: pdxK (cg1041), 'thiD2 (cg3400), thiD2 (cg3409).
  L-Methionine => S-Adenosyl-L-methionine. Orthophosphate + Diphosphate + S-Adenosyl-L-methionine <=> ATP + L-Methionine + H2O (R00177, EC 2.5.1.6). Catalysed by S-adenosylmethionine synthetase: metK (cg1806).
  Nicotinamide => Nicotinate. Nicotinamide + H2O <=> Nicotinate + Ammonia (R01268, EC 3.5.1.19). Catalysed by nicotinamidase/pyrazinamidase: pncA (cg2734).
  Nicotinate => Nicotinate D-ribonucleotide. Nicotinate D-ribonucleotide + Diphosphate + ADP + Orthophosphate <=> Nicotinate + 5-Phospho-alpha-D-ribose 1-diphosphate + ATP + H2O + H+ (R01724, EC 6.3.4.21). Catalysed by nicotinate phosphoribosyltransferase: cg2774.
  Cob(I)alamin => Cobamide coenzyme. ATP + Cob(I)alamin <=> Triphosphate + Cobamide coenzyme (R01492, EC 2.5.1.17). Catalysed by cob(I)alamin adenosyltransferase: pduO.
  Pyridoxine <=> Pyridoxine phosphate. ATP + Pyridoxine <=> ADP + Pyridoxine phosphate (R01909, EC 2.7.1.35). Catalysed by pyridoxine kinase: pdxK, 'thiD2, thiD2.
  L-Cysteine => [Enzyme]-S-sulfanylcysteine. [Enzyme]-cysteine + L-Cysteine <=> [Enzyme]-S-sulfanylcysteine + L-Alanine (R07460, EC 2.8.1.7). Catalysed by cysteine desulfurase: cg1214, nifS1 (cg1388).
  Octanoic acid => [Lipoyl-carrier protein E2]-N6-octanoyl-L-lysine. ATP + Octanoic acid + Lipoyl-carrier protein E2 <=> [Lipoyl-carrier protein E2]-N6-octanoyl-L-lysine + AMP + Diphosphate (R12429, EC 6.3.1.20). Catalysed by lipoate---protein ligase: lplA (cg1222).
  7,8-Dihydrobiopterin => Tetrahydrobiopterin. Tetrahydrobiopterin + NADP+ <=> 7,8-Dihydrobiopterin + NADPH + H+ (R11765, EC 1.5.1.3). Catalysed by dihydrofolate reductase: folA.
  THF-polyglutamate <=> THF-polyglutamate. ATP + THF-polyglutamate(n) + L-Glutamate <=> ADP + Orthophosphate + THF-polyglutamate(n+1) (R04241, EC 6.3.2.17). Catalysed by dihydrofolate synthase / folylpolyglutamate synthase: folC.

[Modules complete in this genome]
  Tetrahydrofolate biosynthesis, GTP => THF (M00126)
  Adenine ribonucleotide biosynthesis, IMP => ADP,ATP (M00049)
  Pyrimidine ribonucleotide biosynthesis, UMP => UDP/UTP,CDP/CTP (M00052)
  Pantothenate biosynthesis, valine/L-aspartate => pantothenate (M00119)
  Coenzyme A biosynthesis, pantothenate => CoA (M00120)
  Lipoic acid biosynthesis, plants and bacteria, octanoyl-ACP => dihydrolipoyl-E2/H (M00881)
  Heme biosynthesis, bacteria, glutamyl-tRNA => coproporphyrin III => heme (M00926)
  Pyridoxal phosphate biosynthesis, R5P + glyceraldehyde-3P + glutamine => pyridoxal-P (M00916)
